PWY-5686, PWY0-162, PWY-7211 in Lactiplantibacillus plantarum WCFS1
Subsystem of Generated from BioCyc Pathway/Genome Database (SystemsBioinformatics/pub-data), a genome-scale metabolic model of Lactiplantibacillus plantarum WCFS1. It holds 10 reactions and 9 genes.

- hydrogencarbonate + ATP -> carboxyphosphate + ADP in the CCO-CYTOSOL. RXN-16909, encoded by (lp_0526) or (lp_0527) or (lp_1783) or (lp_1784). BIOCYC: RXN-16909
- carboxyphosphate + ammonium -> carbamate + phosphate + 2 H+ in the CCO-CYTOSOL. RXN-16910, encoded by (lp_0526) or (lp_0527) or (lp_1783) or (lp_1784). BIOCYC: RXN-16910
- carbamate + ATP -> carbamoyl phosphate + ADP in the CCO-CYTOSOL. ATP:carbamate phosphotransferase (EC 2.7.2.-), encoded by (lp_0526) or (lp_0527) or (lp_1783) or (lp_1784). BIOCYC: RXN-14196
- carbamoyl phosphate + L-aspartate -> N-carbamoyl-L-aspartate + phosphate + H+ in the CCO-CYTOSOL. Carbamoyl-phosphate:L-aspartate carbamoyltransferase (EC 2.1.3.2), encoded by lp_2703. BIOCYC: ASPCARBTRANS-RXN
- N-carbamoyl-L-aspartate + H+ -> (S)-dihydroorotate + H2O in the CCO-CYTOSOL. (S)-Dihydroorotate amidohydrolase (EC 3.5.2.3), encoded by lp_2702. BIOCYC: DIHYDROOROT-RXN
- ammonium + hydrogencarbonate + 2 ATP -> carbamoyl phosphate + phosphate + 2 ADP + 2 H+ in the CCO-CYTOSOL. rxn07456 (EC 6.3.4.16), encoded by (lp_0526) or (lp_0527) or (lp_1783) or (lp_1784). BIOCYC: RXN-13202
- L-glutamine + hydrogencarbonate + 2 ATP + H2O -> carbamoyl phosphate + phosphate + L-glutamate + 2 ADP + 2 H+ in the CCO-CYTOSOL. Carbon-dioxide:L-glutamine amido-ligase (ADP-forming, (EC 6.3.5.5), encoded by (lp_1784) or (lp_1783) or (lp_0527) or (lp_0526). BIOCYC: CARBPSYN-RXN
- (S)-dihydroorotate [CCO-IN] + an electron-transfer quinone [CCO-CYTOSOL] -> orotate [CCO-IN] + an electron-transfer quinol [CCO-CYTOSOL]. dihydoorotic acid dehydrogenase (quinone8) (EC 1.3.5.2), encoded by lp_2699. BIOCYC: DIHYDROOROTATE-DEHYDROGENASE-RXN
- orotate + 5-phospho-alpha-D-ribose 1-diphosphate -> orotidine 5'-phosphate + diphosphate in the CCO-CYTOSOL. Orotidine-5'-phosphate:pyrophosphate phosphoribosyltransferase (EC 2.4.2.10), encoded by lp_2697. BIOCYC: OROPRIBTRANS-RXN
- orotidine 5'-phosphate + H+ -> CO2 + UMP in the CCO-CYTOSOL. Orotidine-5'-phosphate carboxy-lyase (EC 4.1.1.23), encoded by lp_2698. BIOCYC: OROTPDECARB-RXN